DNA replication - Bacillus subtilis subsp. subtilis JH642
KEGG pathway bsul03030
Organism: Bacillus subtilis subsp. subtilis JH642 (Prokaryotes > Bacteria > Bacilli > Bacillus)
The steps and any description are KEGG's general ones. This genome's genes are matched to them by orthology.
Class: Genetic Information Processing > Replication and repair

[Genes]
  ligA (BSUA_00733): NAD-dependent DNA ligase LigA [K01972; EC 6.5.1.2]
  dnaC (BSUA_04295): replicative DNA helicase [K02314; EC 5.6.2.3]
  dnaG (BSUA_02698): DNA primase [K02316; EC 2.7.7.101]
  polA (BSUA_03097): DNA polymerase I [K02335; EC 2.7.7.7]
  yorL (BSUA_02191): DNA polymerase; phage SPbeta [K02337; EC 2.7.7.7]
  dnaE (BSUA_03111): DNA polymerase III DnaE [K02337; EC 2.7.7.7]
  dnaN (BSUA_00002): DNA polymerase III subunit beta [K02338; EC 2.7.7.7]
  holA (BSUA_02733): DNA polymerase III subunit delta [K02340; EC 2.7.7.7]
  holB (BSUA_00042): DNA polymerase III subunit delta' [K02341; EC 2.7.7.7]
  dnaX (BSUA_00025): DNA polymerase III subunits gamma and tau [K02343; EC 2.7.7.7]
  ssbB (BSUA_03865): single-strand DNA-binding protein [K03111]
  ssbA (BSUA_04344): single-strand DNA-binding protein [K03111]
  ypeP (BSUA_02362): hypothetical protein [K03469; EC 3.1.26.4]
  ypdQ (BSUA_02364): hypothetical protein [K03469; EC 3.1.26.4]
  rnhB (BSUA_01737): ribonuclease HII [K03470; EC 3.1.26.4]
  rnhC (BSUA_03050): ribonuclease HIII [K03471; EC 3.1.26.4]
  polC (BSUA_01790): DNA polymerase III PolC [K03763; EC 2.7.7.7]
